One subsystem of Brevundimonas-naejangsanensis (paromita98/RECONSTRUCTION-OF-GENOME-SCALE-METABOLIC-MODEL), a genome-scale metabolic model of Brevundimonas naejangsanensis: 30 reactions.

- H2O + NAD => 2 H+ + AMP + Nicotinamide ribonucleotide in the cytosol. NAD+ phosphohydrolase (EC 3.6.1.9, 3.6.1.19), no gene assigned.
- H2O + Nicotinamide ribonucleotide => Phosphate + N-Ribosylnicotinamide in the cytosol. Nicotinamide ribonucleotide phosphohydrolase (EC 3.1.3.5), no gene assigned.
- H2O + FAD => 2 H+ + AMP + FMN in the cytosol. FAD nucleotidohydrolase (EC 3.6.1.9, 3.6.1.19), no gene assigned.
- H2O + AMP => Phosphate + Adenosine in the cytosol. Adenosine 5'-monophosphate phosphohydrolase (EC 3.1.3.5), no gene assigned.
- H2O + UDP-glucose => 2 H+ + UMP + Glucose-1-phosphate in the cytosol. UDP-glucose glucophosphohydrolase (EC 3.6.1.9, 3.6.1.19), no gene assigned.
- H2O + UMP => Phosphate + Uridine in the cytosol. Uridine 5'-monophosphate phosphohydrolase (EC 3.1.3.5), no gene assigned.
- H2O + GTP => PPi + 2 H+ + GMP in the cytosol. GTP diphosphohydrolase (diphosphate-forming) (EC 3.6.1.9, 3.6.1.19), no gene assigned.
- H2O + GMP => Phosphate + Guanosine in the cytosol. Guanosine 5'-monophosphate phosphohydrolase (EC 3.1.3.5), no gene assigned.
- H2O + 3-phosphoadenylylsulfate => 2 H+ + Adenosine 3-5-bisphosphate + Sulfate in the cytosol. 3'-phosphoadenylyl-sulfate sulfohydrolase (EC 3.6.1.9, 3.6.1.19), no gene assigned.
- H2O + CMP => Phosphate + Cytidine in the cytosol. Cytidine-5'-monophosphate phosphohydrolase (EC 3.1.3.5), no gene assigned.
- H2O + UTP => PPi + 2 H+ + UMP in the cytosol. Uridine triphosphate pyrophosphohydrolase (EC 3.6.1.9, 3.6.1.19), no gene assigned.
- H2O + ITP => PPi + 2 H+ + IMP in the cytosol. Inosine 5'-triphosphate pyrophosphohydrolase (EC 3.6.1.9, 3.6.1.19), no gene assigned.
- H2O + IMP => Phosphate + Inosine in the cytosol. Inosine 5'-monophosphate phosphohydrolase (EC 3.1.3.5), no gene assigned.
- H2O + dTMP => Phosphate + Thymidine in the cytosol. Thymidylate 5'-phosphohydrolase (EC 3.1.3.5), no gene assigned.
- H2O + dCMP => Phosphate + Deoxycytidine in the cytosol. 2'-Deoxycytidine 5'-monophosphate phosphohydrolase (EC 3.1.3.5), no gene assigned.
- H2O + dGTP => PPi + 2 H+ + dGMP in the cytosol. 2'-Deoxyguanosine 5'-triphosphate diphosphohydrolase (EC 3.6.1.9, 3.6.1.19), no gene assigned.
- H2O + dGMP => Phosphate + Deoxyguanosine in the cytosol. 2'-Deoxyguanosine 5'-monophosphate phosphohydrolase (EC 3.1.3.5), no gene assigned.
- H2O + dAMP => Phosphate + Deoxyadenosine in the cytosol. 2'-Deoxyadenosine 5'-monophosphate phosphohydrolase (EC 3.1.3.5), no gene assigned.
- H2O + dUTP => PPi + 2 H+ + dUMP in the cytosol. dUTP nucleotidohydrolase (EC 3.6.1.9, 3.6.1.19), no gene assigned.
- H2O + dUMP => Phosphate + Deoxyuridine in the cytosol. 2'-Deoxyuridine 5'-monophosphate phosphohydrolase (EC 3.1.3.5), no gene assigned.
- H2O + XTP => PPi + 2 H+ + XMP in the cytosol. XTP pyrophosphohydrolase (EC 3.6.1.9, 3.6.1.19), no gene assigned.
- H2O + XMP => Phosphate + Xanthosine in the cytosol. Xanthosine 5'-phosphate phosphohydrolase (EC 3.1.3.5), no gene assigned.
- H2O + Deamido-NAD => 2 H+ + AMP + Nicotinate ribonucleotide in the cytosol. Deamino-NAD+ nucleotidohydrolase (EC 3.6.1.9, 3.6.1.19), no gene assigned.
- H2O + Nicotinate ribonucleotide => Phosphate + Nicotinate D-ribonucleoside in the cytosol. Nicotinate D-ribonucleotide phosphohydrolase (EC 3.1.3.5), no gene assigned.
- H2O + Dephospho-CoA => 2 H+ + AMP + Phosphopantetheine in the cytosol. Dephospho-CoA nucleotidohydrolase (EC 3.6.1.9, 3.6.1.19), no gene assigned.
- H2O + dITP => PPi + 2 H+ + dIMP in the cytosol. 2'-Deoxyinosine-5'-triphosphate pyrophosphohydrolase (EC 3.6.1.9, 3.6.1.19), no gene assigned.
- H2O + dIMP => Phosphate + Deoxyinosine in the cytosol. 5'-nucleotidase (dIMP) (EC 3.1.3.5), no gene assigned.
- H2O + 5'-Ribonucleotide => Phosphate + H+ + Ribonucleoside in the cytosol. 5'-ribonucleotide phosphohydrolase (EC 3.1.3.5), no gene assigned.
- H2O + Dinucleotide => 2 Mononucleotide in the cytosol. Dinucleotide nucleotidohydrolase (EC 3.6.1.9, 3.6.1.19), no gene assigned.
- H2O + 6-Thioinosine-5'-triphosphate => PPi + H+ + 6-Thioinosine 5'-monophosphate in the cytosol. inosine triphosphate pyrophosphatase (EC 3.6.1.9, 3.6.1.19), no gene assigned.

Subsystem: tunicamycin biosynthesis